EMBL GEMs Bacteroides stercoris ATCC 43183: Nucleotide Metabolism
Organism: Bacteroides stercoris ATCC 43183
4 reactions and 4 genes.
The model file names no subsystems; reactions are grouped by the subsystem or pathway that their identifiers have in BiGG, VMH, KEGG or MetaCyc, so a group may be only a fragment of its pathway.

reaction | equation | compartment | EC | gene rule | PMID
Adenylate kinase (Inorganic triphosphate) | AMP + Inorganic triphosphate ⇌ ADP + Diphosphate | cytosol | 2.7.4.3 | BACSTE_RS15690 | -
CMP deaminase | CMP + H+ + H2O → Ammonium + UMP | cytosol | 3.5.4.12 | BACSTE_RS15590 | -
CTP synthase  NH3 | ATP + Ammonium + UTP → ADP + CTP + 2 H+ + Phosphate | cytosol | 6.3.4.2 | pyrG | -
5-Methylcytosine aminohydrolase | H+ + H2O + 5-Methylcytosine ⇌ Ammonium + Thymine | cytosol | 3.5.4.1 | BACSTE_RS14865 | -

Genes: BACSTE_RS15690, BACSTE_RS15590, pyrG, BACSTE_RS14865